De Novo Triacylglycerol Biosynthesis TG(18:1(11Z)/20:1(11Z)/22:4(7Z,10Z,13Z,16Z)) (SMP0075000, PW076016)

Organism: Bos taurus
Category: Metabolic

Summary:
A triglyceride (TG, triacylglycerol, TAG, or triacylglyceride) is an ester derived from glycerol and three fatty acids. Triglycerides are the main constituents of body fat in humans and other animals, as well as vegetable fat. They are also present in the blood to enable the bidirectional transference of adipose fat and blood glucose from the liver, and are a major component of human skin oils (Wikipedia). De novo biosynthesis of triglycerides is also known as the phosphatidic acid pathway, and it is mainly associated with the liver and adipose tissue. All membrane-localized enzymes are coloured dark green in the image. First, dihydroxyacetone phosphate (or glycerone phosphate) from glycolysis is used by the cytosolic enzyme glycerol-3-phosphate dehydrogenase [NAD(+)] to synthesize sn-glycerol 3-phosphate. Second, the mitochondrial outer membrane enzyme glycerol-3-phosphate acyltransferase esterifies an acyl-group to the sn-1 position of sn-glycerol 3-phosphate to form 1-acyl-sn-glycerol 3-phosphate (lysophosphatidic acid or LPA). The next three steps are localized to the endoplasmic reticulum membrane. The enzyme 1-acyl-sn-glycerol-3-phosphate acyltransferase converts LPA into phosphatidic acid (1,2-diacyl-sn-glycerol 3-phosphate) by esterifying an acyl-group to the sn-2 position of the glycerol backbone. Next, magnesium-dependent phosphatidate phosphatase catalyzes the conversion of phosphatidic acid into diacylglycerol. Last, the enzyme diacylglycerol O-acyltransferase synthesizes triacylglycerol from diacylglycerol and a fatty acyl-CoA.

Steps:
1. NADH + Dihydroxyacetone phosphate + Hydrogen Ion => NAD + Glycerol 3-phosphate; enzyme: Glycerol-3-phosphate dehydrogenase [NAD(+)], cytoplasmic (GPD1)
2. Glycerol 3-phosphate + cis-Vaccenoyl-CoA => Coenzyme A + LPA(18:1(11Z)/0:0); enzyme: Dihydroxyacetone phosphate acyltransferase (GNPAT)
3. Transport: LPA(18:1(11Z)/0:0) [Mitochondrial Outer Membrane] => LPA(18:1(11Z)/0:0) [Endoplasmic Reticulum Membrane]
4. Gondoyl-CoA + LPA(18:1(11Z)/0:0) => Coenzyme A + PA(18:1(11Z)/20:1(11Z)); enzyme: 1-acyl-sn-glycerol-3-phosphate acyltransferase alpha (AGPAT1)
5. Water + PA(18:1(11Z)/20:1(11Z)) => DG(18:1(11Z)/20:1(11Z)/0:0) + Phosphate; enzyme: Lipin 1 (LPIN1)
6. DG(18:1(11Z)/20:1(11Z)/0:0) + Adrenoyl-CoA => TG(18:1(11Z)/20:1(11Z)/22:4(7Z,10Z,13Z,16Z)) + Coenzyme A; enzyme: Diacylglycerol O-acyltransferase 1 (DGAT1)

Linked pathways:
Glycolysis via Dihydroxyacetone phosphate

Proteins:
Glycerol-3-phosphate dehydrogenase [NAD(+)], cytoplasmic (GPD1, Q5EA88); Dihydroxyacetone phosphate acyltransferase (GNPAT, A4IF87); Lipin 1 (LPIN1, E1BPE8); Diacylglycerol O-acyltransferase 1 (DGAT1, Q8MK44); 1-acyl-sn-glycerol-3-phosphate acyltransferase alpha (AGPAT1, Q95JH2)

Metabolites:
Adrenoyl-CoA; Coenzyme A; DG(18:1(11Z)/20:1(11Z)/0:0); Dihydroxyacetone phosphate; Glycerol 3-phosphate; Gondoyl-CoA; Hydrogen Ion; LPA(18:1(11Z)/0:0); NAD; NADH; PA(18:1(11Z)/20:1(11Z)); Phosphate; TG(18:1(11Z)/20:1(11Z)/22:4(7Z,10Z,13Z,16Z)); Water; cis-Vaccenoyl-CoA